Pathway: Metabolic pathways - Clostridium argentinense (part 3 of 5)
KEGG pathway carg01100
Organism: Clostridium argentinense (Prokaryotes > Bacteria > Clostridia > Clostridium)
Genes are placed on KEGG's reference pathway by orthology. The organism may not use every step.

[Polyamine biosynthesis, arginine => agmatine => putrescine => spermidine (module M00133, partly present)]
Step 3: New starting compound: S-Adenosyl-L-methionine <=> S-Adenosylmethioninamine. S-Adenosyl-L-methionine + H+ <=> S-Adenosylmethioninamine + CO2 (R00178, EC 4.1.1.50). Catalysed by S-adenosylmethionine decarboxylase: RSJ17_02380.
Step 4: S-Adenosylmethioninamine + Putrescine <=> Spermidine. Reaction R01920. No gene is listed for this step.

[Acylglycerol degradation (module M00098, partly present)]
Step 1: Triacylglycerol <=> 1,2-Diacyl-sn-glycerol. Triacylglycerol + H2O <=> 1,2-Diacyl-sn-glycerol + Fatty acid (R02250, EC 3.1.1.3). Catalysed by triacylglycerol lipase: RSJ17_17635.
Step 2: 1,2-Diacyl-sn-glycerol <=> 1-Acylglycerol. 1,2-Diacyl-sn-glycerol + H2O <=> 1-Acylglycerol + Fatty acid (R02687, EC 3.1.1.3). Catalysed by triacylglycerol lipase: RSJ17_17635.
Step 3: 1-Acylglycerol <=> Glycerol. Reaction R01351. No gene is listed for this step.

[UDP-Glc biosynthesis, Glc => UDP-Glc (module M00549, partly present)]
Step 1: alpha-D-Glucose <=> alpha-D-Glucose 6-phosphate. Reaction R01786 or R02189. No gene is listed for this step.
Step 2: alpha-D-Glucose 6-phosphate <=> D-Glucose 1-phosphate. D-Glucose 1-phosphate <=> alpha-D-Glucose 6-phosphate (R00959, EC 5.4.2.2). Catalysed by phosphoglucomutase: RSJ17_05320, RSJ17_21445.
Step 3: D-Glucose 1-phosphate <=> UDP-glucose. UTP + D-Glucose 1-phosphate <=> Diphosphate + UDP-glucose (R00289, EC 2.7.7.9). Catalysed by UTP--glucose-1-phosphate uridylyltransferase: RSJ17_04695, RSJ17_05490.

[Lipoic acid biosynthesis, plants and bacteria, octanoyl-ACP => dihydrolipoyl-E2/H (module M00881, partly present)]
Step 1: Octanoyl-[acp] <=> [Lipoyl-carrier protein E2]-N6-octanoyl-L-lysine. Reaction R12427. No gene is listed for this step.
Step 2: [Lipoyl-carrier protein E2]-N6-octanoyl-L-lysine <=> Enzyme N6-(dihydrolipoyl)lysine. [Lipoyl-carrier protein E2]-N6-octanoyl-L-lysine + [Fe-S] cluster scaffold protein carrying a [4Fe-4S]2+ cluster + 2 S-Adenosyl-L-methionine + 2 Reduced [2Fe-2S] ferredoxin + 8 H+ <=> Enzyme N6-(dihydrolipoyl)lysine + [Fe-S] cluster scaffold protein + 2 Hydrogen sulfide + 4 Fe2+ + 2 L-Methionine + 2 5'-Deoxyadenosine + 2 Oxidized [2Fe-2S] ferredoxin (R12423, EC 2.8.1.8). Catalysed by lipoyl synthase: RSJ17_11505.
Step 3: From the substrate of step 1: Octanoyl-[acp] <=> [Glycine cleavage system H]-N6-octanoyl-L-lysine. Reaction R12428. No gene is listed for this step.
Step 4: [Glycine cleavage system H]-N6-octanoyl-L-lysine <=> Dihydrolipoylprotein. [Glycine cleavage system H]-N6-octanoyl-L-lysine + [Fe-S] cluster scaffold protein carrying a [4Fe-4S]2+ cluster + 2 S-Adenosyl-L-methionine + 2 Reduced [2Fe-2S] ferredoxin + 8 H+ <=> Dihydrolipoylprotein + [Fe-S] cluster scaffold protein + 2 Hydrogen sulfide + 4 Fe2+ + 2 L-Methionine + 2 5'-Deoxyadenosine + 2 Oxidized [2Fe-2S] ferredoxin (R12424, EC 2.8.1.8). Catalysed by lipoyl synthase: RSJ17_11505.

[Staphylopine biosynthesis, L-histidine => staphylopine (module M00949, partly present)]
Step 1: L-Histidine <=> D-Histidine. Reaction R12313. No gene is listed for this step.
Step 2: D-Histidine <=> (2S)-2-Amino-4-{[(1R)-1-carboxy-2-(1H-imidazol-4-yl)ethyl]amino}butanoate. S-Adenosyl-L-methionine + D-Histidine <=> (2S)-2-Amino-4-{[(1R)-1-carboxy-2-(1H-imidazol-4-yl)ethyl]amino}butanoate + 5'-Methylthioadenosine (R12341, EC 2.5.1.152). Catalysed by histidine 2-aminobutanoyltransferase: RSJ17_16760.
Step 3: (2S)-2-Amino-4-{[(1R)-1-carboxy-2-(1H-imidazol-4-yl)ethyl]amino}butanoate <=> Staphylopine. Staphylopine + NADP+ + H2O <=> (2S)-2-Amino-4-{[(1R)-1-carboxy-2-(1H-imidazol-4-yl)ethyl]amino}butanoate + Pyruvate + NADPH + H+ (R12237, EC 1.5.1.52). Catalysed by staphylopine/pseudopaline/yersinopine dehydrogenase: RSJ17_16755.

[Thiamine salvage pathway, HMP/HET => TMP (module M00899, partly present)]
Step 1: 5-(2-Hydroxyethyl)-4-methylthiazole <=> 4-Methyl-5-(2-phosphooxyethyl)thiazole. ATP + 5-(2-Hydroxyethyl)-4-methylthiazole <=> ADP + 4-Methyl-5-(2-phosphooxyethyl)thiazole (R04448, EC 2.7.1.50). Catalysed by hydroxyethylthiazole kinase: RSJ17_13640.
Step 2: New starting compound: 4-Amino-5-hydroxymethyl-2-methylpyrimidine <=> 4-Amino-2-methyl-5-(phosphooxymethyl)pyrimidine. Reaction R03471. No gene is listed for this step.
Step 3: 4-Amino-2-methyl-5-(phosphooxymethyl)pyrimidine <=> 4-Amino-5-hydroxymethyl-2-methylpyrimidine diphosphate. Reaction R04509. No gene is listed for this step.
Step 4: 4-Amino-5-hydroxymethyl-2-methylpyrimidine diphosphate + 4-Methyl-5-(2-phosphooxyethyl)thiazole <=> Thiamin monophosphate. 4-Amino-5-hydroxymethyl-2-methylpyrimidine diphosphate + 4-Methyl-5-(2-phosphooxyethyl)thiazole <=> Diphosphate + Thiamin monophosphate (R03223, EC 2.5.1.3). Catalysed by thiamine-phosphate pyrophosphorylase: RSJ17_11490.

[GDP-Man biosynthesis, Fru-6P => GDP-Man (module M01000, partly present)]
Step 1: D-Fructose 6-phosphate <=> D-Mannose 6-phosphate. D-Mannose 6-phosphate <=> D-Fructose 6-phosphate (R00772, EC 5.3.1.8). Catalysed by mannose-6-phosphate isomerase: RSJ17_05485.
Step 2: D-Mannose 6-phosphate <=> D-Mannose 1-phosphate. Reaction R01818. No gene is listed for this step.
Step 3: D-Mannose 1-phosphate <=> GDP-mannose. GTP + D-Mannose 1-phosphate <=> Diphosphate + GDP-mannose (R00885, EC 2.7.7.13). Catalysed by mannose-1-phosphate guanylyltransferase: RSJ17_21375.

[Further reactions]
Hexanoyl-CoA <=> trans-Hex-2-enoyl-CoA. Hexanoyl-CoA + FAD <=> trans-Hex-2-enoyl-CoA + FADH2 (R04751, EC 1.3.8.1). Catalysed by butyryl-CoA dehydrogenase: RSJ17_19860.
3-Oxohexanoyl-CoA <=> Butanoyl-CoA + Acetyl-CoA. Acetyl-CoA + Butanoyl-CoA <=> CoA + 3-Oxohexanoyl-CoA (R01177, EC 2.3.1.9). Catalysed by acetyl-CoA C-acetyltransferase: RSJ17_07515.
Butanoyl-CoA <=> Crotonoyl-CoA. Butanoyl-CoA + FAD <=> FADH2 + Crotonoyl-CoA (R01175, EC 1.3.8.1). Catalysed by butyryl-CoA dehydrogenase: RSJ17_19860.
Crotonoyl-CoA <=> (S)-3-Hydroxybutanoyl-CoA. (S)-3-Hydroxybutanoyl-CoA <=> Crotonoyl-CoA + H2O (R03026, EC 4.2.1.150). Catalysed by short-chain-enoyl-CoA hydratase: RSJ17_19865.
Acetoacetyl-CoA <=> Acetyl-CoA. 2 Acetyl-CoA <=> CoA + Acetoacetyl-CoA (R00238, EC 2.3.1.9). Catalysed by acetyl-CoA C-acetyltransferase: RSJ17_07515.
Fumarate <=> (S)-Malate. (S)-Malate <=> Fumarate + H2O (R01082, EC 4.2.1.2). Catalysed by fumarate hydratase subunit alpha: RSJ17_03860; fumarate hydratase subunit beta: RSJ17_03865.
Acetaldehyde <=> Acetyl-CoA. Acetaldehyde + CoA + NAD+ <=> Acetyl-CoA + NADH + H+ (R00228, EC 1.2.1.10). Catalysed by acetaldehyde dehydrogenase (acetylating): RSJ17_13575, RSJ17_18880; acetaldehyde dehydrogenase / alcohol dehydrogenase: RSJ17_04940.
Pyruvate <=> Phosphoenolpyruvate. ATP + Pyruvate + Orthophosphate <=> AMP + Phosphoenolpyruvate + Diphosphate (R00206, EC 2.7.9.1). Catalysed by pyruvate, orthophosphate dikinase: RSJ17_13910.
Succinyl-CoA <=> 2-Oxoglutarate. 2 Reduced ferredoxin + Succinyl-CoA + CO2 + 2 H+ <=> 2 Oxidized ferredoxin + 2-Oxoglutarate + CoA (R01197, EC 1.2.7.11, 1.2.7.3). Catalysed by 2-oxoglutarate/2-oxoacid ferredoxin oxidoreductase subunit alpha: RSJ17_04005; 2-oxoglutarate/2-oxoacid ferredoxin oxidoreductase subunit beta: RSJ17_04010; 2-oxoglutarate ferredoxin oxidoreductase subunit delta: RSJ17_04000; 2-oxoglutarate ferredoxin oxidoreductase subunit gamma: RSJ17_04015.
(R)-3-Hydroxybutanoyl-CoA <=> Crotonoyl-CoA. (R)-3-Hydroxybutanoyl-CoA <=> Crotonoyl-CoA + H2O (R03027, EC 4.2.1.55). Catalysed by 3-hydroxybutyryl-CoA dehydratase: RSJ17_19045.
2-Oxoglutarate <=> L-Glutamate. L-Glutamate + NADP+ + H2O <=> 2-Oxoglutarate + Ammonia + NADPH + H+ (R00248, EC 1.4.1.13, 1.4.1.4). Catalysed by glutamate dehydrogenase (NADP+): RSJ17_12120; glutamate synthase (NADPH) small chain: RSJ17_19820.
L-Glutamate <=> L-threo-3-Methylaspartate. L-threo-3-Methylaspartate <=> L-Glutamate (R00262, EC 5.4.99.1). Catalysed by methylaspartate mutase sigma subunit: RSJ17_03840; methylaspartate mutase epsilon subunit: RSJ17_03850.
L-threo-3-Methylaspartate <=> Mesaconate. L-threo-3-Methylaspartate <=> Mesaconate + Ammonia (R03696, EC 4.3.1.2). Catalysed by methylaspartate ammonia-lyase: RSJ17_03855.
5'-Methylthioadenosine <=> 5-Methylthio-D-ribose. 5'-Methylthioadenosine + H2O <=> Adenine + 5-Methylthio-D-ribose (R01401, EC 3.2.2.9). Catalysed by adenosylhomocysteine nucleosidase: RSJ17_10520, RSJ17_12510.
5'-Methylthioadenosine <=> S-Methyl-5-thio-D-ribose 1-phosphate. 5'-Methylthioadenosine + Orthophosphate <=> Adenine + S-Methyl-5-thio-D-ribose 1-phosphate (R01402, EC 2.4.2.28). Catalysed by purine-nucleoside/S-methyl-5'-thioadenosine phosphorylase / adenosine deaminase: RSJ17_08910.
S-Methyl-5-thio-D-ribose 1-phosphate <=> S-Methyl-5-thio-D-ribulose 1-phosphate (R04420, EC 5.3.1.23). Catalysed by methylthioribose-1-phosphate isomerase: RSJ17_15805.
2,3-Dimethyl-5-phytylquinol <=> gamma-Tocopherol (R07502, EC 5.5.1.24). Catalysed by tocopherol cyclase: RSJ17_06920.
2-Methyl-6-phytylquinol <=> delta-Tocopherol (R07503, EC 5.5.1.24). Catalysed by tocopherol cyclase: RSJ17_06920.
6-Geranylgeranyl-2,3-dimethylbenzene-1,4-diol <=> gamma-Tocotrienol. gamma-Tocotrienol <=> 6-Geranylgeranyl-2,3-dimethylbenzene-1,4-diol (R10624, EC 5.5.1.24). Catalysed by tocopherol cyclase: RSJ17_06920.
6-Geranylgeranyl-2-methylbenzene-1,4-diol <=> delta-Tocotrienol. delta-Tocotrienol <=> 6-Geranylgeranyl-2-methylbenzene-1,4-diol (R10623, EC 5.5.1.24). Catalysed by tocopherol cyclase: RSJ17_06920.
3-Methyl-2-oxobutanoic acid <=> L-Valine. L-Valine + 2-Oxoglutarate <=> 3-Methyl-2-oxobutanoic acid + L-Glutamate (R01214, EC 2.6.1.42). Catalysed by branched-chain amino acid aminotransferase: RSJ17_12995, RSJ17_20405.
(S)-3-Methyl-2-oxopentanoic acid <=> L-Isoleucine. L-Isoleucine + 2-Oxoglutarate <=> (S)-3-Methyl-2-oxopentanoic acid + L-Glutamate (R02199, EC 2.6.1.42). Catalysed by branched-chain amino acid aminotransferase: RSJ17_12995, RSJ17_20405.
L-2-Aminoadipate <=> 2-Oxoadipate. L-2-Aminoadipate + 2-Oxoglutarate <=> 2-Oxoadipate + L-Glutamate (R01939, EC 2.6.1.39). Catalysed by 2-aminoadipate transaminase: RSJ17_12080.
L-Histidinol phosphate <=> L-Histidinol. L-Histidinol phosphate + H2O <=> L-Histidinol + Orthophosphate (R03013, EC 3.1.3.15). Catalysed by histidinol-phosphatase (PHP family): RSJ17_21580.
Hydroxypyruvate <=> D-Glycerate. D-Glycerate + NAD+ <=> Hydroxypyruvate + NADH + H+ (R01388, EC 1.1.1.81). Catalysed by glyoxylate/hydroxypyruvate/2-ketogluconate reductase: RSJ17_13105.
D-Glycerate <=> 2-Phospho-D-glycerate. D-Glycerate + ATP <=> 2-Phospho-D-glycerate + ADP (R08572, EC 2.7.1.165). Catalysed by glycerate 2-kinase: RSJ17_05525.
alpha-D-Glucose 6-phosphate <=> beta-D-Glucose 6-phosphate (R02739, EC 5.3.1.9). Catalysed by glucose-6-phosphate isomerase: RSJ17_19725.
Glyoxylate + L-Glutamate <=> 2-Oxoglutarate + Glycine. Glycine + 2-Oxoglutarate <=> Glyoxylate + L-Glutamate (R00372, EC 2.6.1.-). Catalysed by 2-aminoadipate transaminase: RSJ17_12080.
Glyoxylate <=> Glycine. L-Alanine + Glyoxylate <=> Pyruvate + Glycine (R00369, EC 2.6.1.-). Catalysed by 2-aminoadipate transaminase: RSJ17_12080.
Hydroxypyruvate <=> D-Glycerate. D-Glycerate + NADP+ <=> Hydroxypyruvate + NADPH + H+ (R01392, EC 1.1.1.79, 1.1.1.81). Catalysed by glyoxylate/hydroxypyruvate/2-ketogluconate reductase: RSJ17_13105.
Uridine <=> alpha-D-Ribose 1-phosphate. Uridine + Orthophosphate <=> Uracil + alpha-D-Ribose 1-phosphate (R01876, EC 2.4.2.2). Catalysed by pyrimidine-nucleoside phosphorylase: deoA (RSJ17_12190).
D-Ribulose 1-phosphate <=> Glycerone phosphate. D-Ribulose 1-phosphate <=> Glycerone phosphate + Glycolaldehyde (R12696, EC 4.1.2.17). Catalysed by L-fuculose-phosphate aldolase: RSJ17_06215.
Adenylyl-[sulfur-carrier protein] <=> Thiocarboxy-[sulfur-carrier protein]. [Enzyme]-S-sulfanylcysteine + Adenylyl-[sulfur-carrier protein] + Reduced acceptor <=> AMP + Thiocarboxy-[sulfur-carrier protein] + [Enzyme]-cysteine + Acceptor (R07461, EC 2.8.1.4). Catalysed by tRNA uracil 4-sulfurtransferase: RSJ17_10140.
L-Tyrosine <=> Iminoglycine. L-Tyrosine + S-Adenosyl-L-methionine + Reduced acceptor <=> Iminoglycine + 4-Cresol + 5'-Deoxyadenosine + L-Methionine + Acceptor (R10246, EC 4.1.99.19). Catalysed by 2-iminoacetate synthase: RSJ17_10800.
Aminoimidazole ribotide <=> 4-Amino-2-methyl-5-(phosphooxymethyl)pyrimidine. Aminoimidazole ribotide + S-Adenosyl-L-methionine <=> 4-Amino-2-methyl-5-(phosphooxymethyl)pyrimidine + 5'-Deoxyadenosine + L-Methionine + Formate + CO (R03472, EC 4.1.99.17). Catalysed by phosphomethylpyrimidine synthase: RSJ17_11485.
4-Amino-5-hydroxymethyl-2-methylpyrimidine diphosphate + 2-(2-Carboxy-4-methylthiazol-5-yl)ethyl phosphate <=> Thiamin monophosphate. 4-Amino-5-hydroxymethyl-2-methylpyrimidine diphosphate + 2-(2-Carboxy-4-methylthiazol-5-yl)ethyl phosphate <=> Thiamin monophosphate + Diphosphate + CO2 (R10712, EC 2.5.1.3). Catalysed by thiamine-phosphate pyrophosphorylase: RSJ17_11490.
L-Homoserine <=> O-Succinyl-L-homoserine. Succinyl-CoA + L-Homoserine <=> CoA + O-Succinyl-L-homoserine (R01777, EC 2.3.1.46). Catalysed by homoserine O-acetyltransferase/O-succinyltransferase: RSJ17_19050.
L-Cystathionine <=> L-Homocysteine. L-Cystathionine + H2O <=> L-Homocysteine + Ammonia + Pyruvate (R01286, EC 4.4.1.13). Catalysed by cysteine-S-conjugate beta-lyase: RSJ17_16690; cysteine-S-conjugate beta-lyase: RSJ17_06825, RSJ17_10825, RSJ17_17690.
Phenylacetic acid <=> Phenylacetyl-CoA. ATP + Phenylacetic acid + CoA <=> AMP + Diphosphate + Phenylacetyl-CoA (R02539, EC 6.2.1.30). Catalysed by phenylacetate-CoA ligase: RSJ17_19525.
(3S)-3-Hydroxyadipyl-CoA <=> 3-Oxoadipyl-CoA. (3S)-3-Hydroxyadipyl-CoA + NAD+ <=> 3-Oxoadipyl-CoA + NADH + H+ (R06941, EC 1.1.1.157). Catalysed by 3-hydroxybutyryl-CoA dehydrogenase: RSJ17_19845.
L-Formylkynurenine <=> L-Kynurenine. L-Formylkynurenine + H2O <=> Formate + L-Kynurenine (R01959, EC 3.5.1.9). Catalysed by arylformamidase: RSJ17_09730.
Nicotinate D-ribonucleotide <=> Deamino-NAD+. ATP + Nicotinate D-ribonucleotide <=> Diphosphate + Deamino-NAD+ (R03005, EC 2.7.7.18). Catalysed by nicotinate-nucleotide adenylyltransferase: RSJ17_14140.
Deamino-NAD+ <=> NAD+. ATP + Deamino-NAD+ + L-Glutamine + H2O <=> AMP + Diphosphate + NAD+ + L-Glutamate (R00257, EC 6.3.5.1). Catalysed by NAD+ synthase (glutamine-hydrolysing): RSJ17_05975.
ADP <=> dADP. dADP + Thioredoxin disulfide + H2O <=> Thioredoxin + ADP (R02017, EC 1.17.4.1). Catalysed by ribonucleoside-diphosphate reductase alpha chain: RSJ17_05925.
GDP <=> dGDP. dGDP + Thioredoxin disulfide + H2O <=> GDP + Thioredoxin (R02019, EC 1.17.4.1). Catalysed by ribonucleoside-diphosphate reductase alpha chain: RSJ17_05925.
CDP <=> dCDP. dCDP + Thioredoxin disulfide + H2O <=> Thioredoxin + CDP (R02024, EC 1.17.4.1). Catalysed by ribonucleoside-diphosphate reductase alpha chain: RSJ17_05925.
UDP <=> dUDP. dUDP + Thioredoxin disulfide + H2O <=> Thioredoxin + UDP (R02018, EC 1.17.4.1). Catalysed by ribonucleoside-diphosphate reductase alpha chain: RSJ17_05925.
L-Leucine <=> 4-Methyl-2-oxopentanoate. L-Leucine + 2-Oxoglutarate <=> 4-Methyl-2-oxopentanoate + L-Glutamate (R01090, EC 2.6.1.42). Catalysed by branched-chain amino acid aminotransferase: RSJ17_12995, RSJ17_20405.
Oxaloacetate <=> L-Aspartate. L-Aspartate + 2-Oxoglutarate <=> Oxaloacetate + L-Glutamate (R00355, EC 2.6.1.1). Catalysed by aspartate aminotransferase: RSJ17_12090, RSJ17_14285; aspartate aminotransferase: RSJ17_02305.
N-Acetyl-L-citrulline <=> L-Citrulline. N-Acetyl-L-citrulline + H2O <=> Acetate + L-Citrulline (R09107, EC 3.5.1.16). Catalysed by acetylornithine deacetylase: RSJ17_07565.
Anthraniloyl-CoA <=> 2-Methylquinolin-4-ol. Anthraniloyl-CoA + 2 Malonyl-CoA <=> 2-Methylquinolin-4-ol + 3 CO2 + 3 CoA (R12049, EC 2.3.1.-). Catalysed by acyl carrier protein: RSJ17_01795, RSJ17_14805.
Nitrogen <=> Ammonia. 16 ATP + Nitrogen + 8 Reduced ferredoxin + 8 H+ + 16 H2O <=> 16 Orthophosphate + 16 ADP + 8 Oxidized ferredoxin + 2 Ammonia + Hydrogen (R05185, EC 1.18.6.1). Catalysed by nitrogenase iron protein NifH: RSJ17_04630, RSJ17_16110, RSJ17_17350, RSJ17_18420.
2,3,4,5-Tetrahydrodipicolinate <=> LL-2,6-Diaminoheptanedioate. LL-2,6-Diaminoheptanedioate + 2-Oxoglutarate <=> 2,3,4,5-Tetrahydrodipicolinate + L-Glutamate + H2O (R07613, EC 2.6.1.83). Catalysed by LL-diaminopimelate aminotransferase: RSJ17_08990.
CO2 <=> CO. CO + H2O + 2 Oxidized ferredoxin <=> CO2 + 2 Reduced ferredoxin + 2 H+ (R07157, EC 1.2.7.4). Catalysed by anaerobic carbon-monoxide dehydrogenase iron sulfur subunit: RSJ17_07125; anaerobic carbon-monoxide dehydrogenase catalytic subunit: RSJ17_07130, RSJ17_07755.
D-Glyceraldehyde 3-phosphate <=> 3-Phospho-D-glycerate. D-Glyceraldehyde 3-phosphate + NADP+ + H2O <=> 3-Phospho-D-glycerate + NADPH + H+ (R01058, EC 1.2.1.9). Catalysed by glyceraldehyde-3-phosphate dehydrogenase (NADP+): RSJ17_09610.
Phosphoenolpyruvate <=> 3-Phosphonopyruvate (R00661, EC 5.4.2.9). Catalysed by phosphoenolpyruvate phosphomutase / 2-hydroxyethylphosphonate cytidylyltransferase: RSJ17_12820.
3-Phosphonopyruvate <=> Phosphonoacetaldehyde. 3-Phosphonopyruvate <=> Phosphonoacetaldehyde + CO2 (R04053, EC 4.1.1.82). Catalysed by phosphonopyruvate decarboxylase: RSJ17_12815.
2-Hydroxyethylphosphonate <=> Cytidine 5'-{[hydroxy(2-hydroxyethyl)phosphonoyl]phosphate}. 2-Hydroxyethylphosphonate + CTP <=> Cytidine 5'-{[hydroxy(2-hydroxyethyl)phosphonoyl]phosphate} + Diphosphate (R12498, EC 2.7.7.104). Catalysed by phosphoenolpyruvate phosphomutase / 2-hydroxyethylphosphonate cytidylyltransferase: RSJ17_12820.
Thiamin monophosphate <=> Thiamine. Thiamin monophosphate + H2O <=> Thiamine + Orthophosphate (R02135, EC 3.1.3.100). Catalysed by ribosome biogenesis GTPase / thiamine phosphate phosphatase: RSJ17_04780, RSJ17_09060, RSJ17_18090.
Thiamine <=> Thiamin diphosphate. ATP + Thiamine <=> AMP + Thiamin diphosphate (R00619, EC 2.7.6.2). Catalysed by thiamine pyrophosphokinase: RSJ17_09070.
UDP-N-acetyl-alpha-D-glucosamine <=> UDP-2-acetamido-2,6-dideoxy-beta-L-arabino-hexos-4-ulose. UDP-N-acetyl-alpha-D-glucosamine <=> UDP-2-acetamido-2,6-dideoxy-beta-L-arabino-hexos-4-ulose + H2O (R09697, EC 4.2.1.115). Catalysed by UDP-N-acetylglucosamine 4,6-dehydratase: RSJ17_12865.
2-trans,6-trans-Farnesal <=> Farnesoic acid. 2-trans,6-trans-Farnesal + NAD+ + H2O <=> Farnesoic acid + NADH + H+ (R08146, EC 1.2.1.3). Catalysed by aldehyde dehydrogenase (NAD+): RSJ17_03050.
Dethiobiotin <=> Biotin. Dethiobiotin + Sulfur donor + 2 S-Adenosyl-L-methionine + 2 e- + 2 H+ <=> Biotin + 2 L-Methionine + 2 5'-Deoxyadenosine (R01078, EC 2.8.1.6). Catalysed by biotin synthase: RSJ17_11165.
L-Threonine <=> 2-Oxobutanoate. L-Threonine <=> 2-Oxobutanoate + Ammonia (R00996, EC 4.3.1.19). Catalysed by threonine dehydratase: RSJ17_03525.
7,8-Dihydroneopterin 3'-triphosphate <=> 6-Pyruvoyltetrahydropterin. 7,8-Dihydroneopterin 3'-triphosphate <=> 6-Pyruvoyltetrahydropterin + Triphosphate (R04286, EC 4.2.3.12). Catalysed by 6-pyruvoyltetrahydropterin/6-carboxytetrahydropterin synthase: RSJ17_16370.
dUMP <=> dTMP. 5,10-Methylenetetrahydrofolate + dUMP + NADPH + H+ <=> Tetrahydrofolate + dTMP + NADP+ (R06613, EC 2.1.1.148). Catalysed by thymidylate synthase (FAD): RSJ17_03535.
dTMP <=> dTDP. ATP + dTMP <=> ADP + dTDP (R02094, EC 2.7.4.9). Catalysed by dTMP kinase: RSJ17_00845.
Ammonia <=> L-Glutamine. ATP + L-Glutamate + Ammonia <=> ADP + Orthophosphate + L-Glutamine (R00253, EC 6.3.1.2). Catalysed by glutamine synthetase: RSJ17_10770.
2,4-Bis(acetamido)-2,4,6-trideoxy-beta-L-altropyranose <=> Pseudaminic acid. 2,4-Bis(acetamido)-2,4,6-trideoxy-beta-L-altropyranose + Phosphoenolpyruvate + H2O <=> Pseudaminic acid + Orthophosphate (R09841, EC 2.5.1.97). Catalysed by pseudaminic acid synthase: RSJ17_12835.
(2R)-O-Phospho-3-sulfolactate <=> (2R)-3-Sulfolactate. (2R)-O-Phospho-3-sulfolactate + H2O <=> (2R)-3-Sulfolactate + Orthophosphate (R05789, EC 3.1.3.71). Catalysed by 2-phosphosulfolactate phosphatase: RSJ17_02950.
(2R)-3-Sulfolactate <=> 3-Sulfopyruvate. (2R)-3-Sulfolactate + NAD+ <=> 3-Sulfopyruvate + NADH + H+ (R07136, EC 1.1.1.337). Catalysed by L-2-hydroxycarboxylate dehydrogenase (NAD+): RSJ17_10995.
N-Acetylornithine <=> L-Ornithine. N-Acetylornithine + H2O <=> Acetate + L-Ornithine (R00669, EC 3.5.1.16). Catalysed by acetylornithine deacetylase: RSJ17_07565.
L-Arginine <=> L-Ornithine + Urea. L-Arginine + H2O <=> L-Ornithine + Urea (R00551, EC 3.5.3.1). Catalysed by arginase: RSJ17_11700.
L-Tyrosine <=> 3-(4-Hydroxyphenyl)pyruvate. L-Tyrosine + 2-Oxoglutarate <=> 3-(4-Hydroxyphenyl)pyruvate + L-Glutamate (R00734, EC 2.6.1.1). Catalysed by aspartate aminotransferase: RSJ17_12090, RSJ17_14285; aspartate aminotransferase: RSJ17_02305.
Propanoyl-CoA <=> Propenoyl-CoA. Electron-transferring flavoprotein + Propanoyl-CoA <=> Reduced electron-transferring flavoprotein + Propenoyl-CoA (R04432, EC 1.3.8.1). Catalysed by butyryl-CoA dehydrogenase: RSJ17_19860.
Dimethylamine <=> 2-(Methylthio)ethanesulfonate. Dimethylamine + Coenzyme M <=> 2-(Methylthio)ethanesulfonate + Methylamine (R09999, EC 2.1.1.247, 2.1.1.249). Catalysed by dimethylamine corrinoid protein: RSJ17_10620.
(8S)-3',8-Cyclo-7,8-dihydroguanosine 5'-triphosphate <=> Precursor Z. (8S)-3',8-Cyclo-7,8-dihydroguanosine 5'-triphosphate + H2O <=> Precursor Z + Diphosphate (R11372, EC 4.6.1.17). Catalysed by cyclic pyranopterin monophosphate synthase: RSJ17_17245.
Molybdopterin <=> Adenylated molybdopterin. ATP + Molybdopterin <=> Diphosphate + Adenylated molybdopterin (R09726, EC 2.7.7.75). Catalysed by molybdopterin adenylyltransferase: RSJ17_17235.
L-Serine <=> Pyruvate. L-Serine <=> Pyruvate + Ammonia (R00220, EC 4.3.1.17, 4.3.1.19). Catalysed by L-serine dehydratase: RSJ17_15440, RSJ17_15445; threonine dehydratase: RSJ17_03525.
3-Aminopropanal <=> beta-Alanine. 3-Aminopropanal + NAD+ + H2O <=> beta-Alanine + NADH + H+ (R00904, EC 1.2.1.3). Catalysed by aldehyde dehydrogenase (NAD+): RSJ17_03050.
UDP-N-acetyl-alpha-D-glucosamine <=> UDP-N-acetyl-2-amino-2-deoxy-D-glucuronate. UDP-N-acetyl-alpha-D-glucosamine + 2 NAD+ + H2O <=> UDP-N-acetyl-2-amino-2-deoxy-D-glucuronate + 2 NADH + 2 H+ (R00421, EC 1.1.1.136). Catalysed by UDP-N-acetyl-D-glucosamine dehydrogenase: RSJ17_08105.
UDP-N-acetyl-2-amino-2-deoxy-D-glucuronate <=> UDP-2-acetamido-2-deoxy-alpha-D-ribo-hex-3-uluronate. UDP-N-acetyl-2-amino-2-deoxy-D-glucuronate + NAD+ <=> UDP-2-acetamido-2-deoxy-alpha-D-ribo-hex-3-uluronate + NADH + H+ (R10140, EC 1.1.1.335). Catalysed by UDP-N-acetyl-2-amino-2-deoxyglucuronate dehydrogenase: RSJ17_08110.
Decaprenol phosphate + UDP-N-acetyl-D-glucosamine <=> GlcNAc-pyrophosphoryldecaprenol. UDP-N-acetyl-D-glucosamine + Decaprenol phosphate <=> UMP + GlcNAc-pyrophosphoryldecaprenol (R12075, EC 2.7.8.35). Catalysed by UDP-GlcNAc:undecaprenyl-phosphate/decaprenyl-phosphate GlcNAc-1-phosphate transferase: RSJ17_21065.
S-Adenosyl-L-methionine <=> S-Adenosyl-L-homocysteine. S-Adenosyl-L-methionine + DNA cytosine <=> S-Adenosyl-L-homocysteine + 5-Methylcytosine in DNA (R04858, EC 2.1.1.37). Catalysed by DNA (cytosine-5)-methyltransferase 1: RSJ17_01985, RSJ17_17920.
Sulfite <=> Hydrogen sulfide. Hydrogen sulfide + 3 NADP+ + 3 H2O <=> Sulfite + 3 NADPH + 3 H+ (R00858, EC 1.8.1.2). Catalysed by anaerobic sulfite reductase subunit C: RSJ17_10755; anaerobic sulfite reductase subunit A: RSJ17_10745; anaerobic sulfite reductase subunit B: RSJ17_10750.
1-Acyl-sn-glycerol 3-phosphate <=> Phosphatidate. Phosphatidate + CoA <=> 1-Acyl-sn-glycerol 3-phosphate + Acyl-CoA (R02241, EC 2.3.1.51). Catalysed by 1-acyl-sn-glycerol-3-phosphate acyltransferase: RSJ17_09605, RSJ17_13435, RSJ17_20165.
2,5-Dioxopentanoate <=> 2-Oxoglutarate. 2,5-Dioxopentanoate + NADP+ + H2O <=> 2-Oxoglutarate + NADPH + H+ (R00264, EC 1.2.1.3). Catalysed by aldehyde dehydrogenase (NAD+): RSJ17_03050.
(S)-1-Pyrroline-5-carboxylate <=> L-Proline. L-Proline + NAD+ <=> (S)-1-Pyrroline-5-carboxylate + NADH + H+ (R01248, EC 1.5.1.2). Catalysed by pyrroline-5-carboxylate reductase: RSJ17_07630.
3-Phospho-D-glycerate <=> 3-Phosphonooxypyruvate. 3-Phospho-D-glycerate + NAD+ <=> 3-Phosphonooxypyruvate + NADH + H+ (R01513, EC 1.1.1.95). Catalysed by D-3-phosphoglycerate dehydrogenase / 2-oxoglutarate reductase: RSJ17_01000.
Chorismate <=> Prephenate (R01715, EC 5.4.99.5). Catalysed by chorismate mutase: RSJ17_12110.
Phenylpyruvate <=> L-Phenylalanine. L-Phenylalanine + 2-Oxoglutarate <=> Phenylpyruvate + L-Glutamate (R00694, EC 2.6.1.1). Catalysed by aspartate aminotransferase: RSJ17_12090, RSJ17_14285; aspartate aminotransferase: RSJ17_02305.
L-Ornithine <=> D-Ornithine (R00672, EC 5.1.1.12). Catalysed by ornithine racemase: RSJ17_08705.
D-Glucose 1-phosphate <=> D-Glucose 6-phosphate (R08639, EC 5.4.2.2). Catalysed by phosphoglucomutase: RSJ17_05320, RSJ17_21445.
UDP-N-acetyl-alpha-D-glucosamine <=> UDP-N-acetyl-D-mannosamine (R00420, EC 5.1.3.14). Catalysed by UDP-N-acetylglucosamine 2-epimerase (non-hydrolysing): RSJ17_21060.
Ubiquinone + NADH + H+ => Ubiquinol + NAD+. Ubiquinone + NADH + H+ + 4 H+ <=> Ubiquinol + NAD+ + 4 H+ (R11945, EC 7.1.1.2). Catalysed by NADH-quinone oxidoreductase subunit E: RSJ17_10820; NADH-quinone oxidoreductase subunit F: RSJ17_10815; NADH-quinone oxidoreductase subunit G: RSJ17_10810.
D-Ribose 5-phosphate <=> 5-Phospho-alpha-D-ribose 1-diphosphate. ATP + D-Ribose 5-phosphate <=> AMP + 5-Phospho-alpha-D-ribose 1-diphosphate (R01049, EC 2.7.6.1). Catalysed by ribose-phosphate pyrophosphokinase: RSJ17_03125, RSJ17_20875.
D-Ribose 5-phosphate + D-Glyceraldehyde 3-phosphate + L-Glutamine <=> Pyridoxal phosphate. D-Ribose 5-phosphate + D-Glyceraldehyde 3-phosphate + L-Glutamine <=> Pyridoxal phosphate + L-Glutamate + 3 H2O + Orthophosphate (R10089, EC 4.3.3.6). Catalysed by pyridoxal 5'-phosphate synthase pdxS subunit: RSJ17_20630; pyridoxal 5'-phosphate synthase pdxT subunit: RSJ17_20635.
2-Oxoadipate <=> Glutaryl-CoA. 2-Oxoadipate + CoA + NAD+ <=> Glutaryl-CoA + CO2 + NADH + H+ (R01933, EC 1.2.1.-). Catalysed by dihydrolipoyl dehydrogenase: RSJ17_08750.
Malonyl-[acyl-carrier protein] + Hexadecanoyl-[acp] <=> 3-Oxostearoyl-[acp]. Hexadecanoyl-[acp] + Malonyl-[acyl-carrier protein] <=> 3-Oxostearoyl-[acp] + Acyl-carrier protein + CO2 (R07762, EC 2.3.1.179). Catalysed by 3-oxoacyl-[acyl-carrier-protein] synthase II: RSJ17_01815.
3-Oxostearoyl-[acp] <=> (3R)-3-Hydroxyoctadecanoyl-[acyl-carrier protein]. 3-Oxostearoyl-[acp] + NADPH + H+ <=> (3R)-3-Hydroxyoctadecanoyl-[acyl-carrier protein] + NADP+ (R07763, EC 1.1.1.100). Catalysed by 3-oxoacyl-[acyl-carrier protein] reductase: RSJ17_01810, RSJ17_05900.
(3R)-3-Hydroxyoctadecanoyl-[acyl-carrier protein] <=> (2E)-Octadecenoyl-[acp]. (3R)-3-Hydroxyoctadecanoyl-[acyl-carrier protein] <=> (2E)-Octadecenoyl-[acp] + H2O (R07764, EC 2.3.1.-, 4.2.1.-). Catalysed by 3-hydroxyacyl-[acyl-carrier-protein] dehydratase: RSJ17_01825.
(2E)-Octadecenoyl-[acp] <=> Octadecanoyl-[acyl-carrier protein]. (2E)-Octadecenoyl-[acp] + NADH + H+ <=> Octadecanoyl-[acyl-carrier protein] + NAD+ (R07765, EC 1.3.1.9). Catalysed by enoyl-[acyl-carrier protein] reductase II: RSJ17_01800.
Octanoic acid <=> [Lipoyl-carrier protein E2]-N6-octanoyl-L-lysine. ATP + Octanoic acid + Lipoyl-carrier protein E2 <=> [Lipoyl-carrier protein E2]-N6-octanoyl-L-lysine + AMP + Diphosphate (R12429, EC 6.3.1.20). Catalysed by lipoate---protein ligase: RSJ17_08755.
Retinol <=> Retinal. Retinol + NAD+ <=> Retinal + NADH + H+ (R02124, EC 1.1.1.1). Catalysed by S-(hydroxymethyl)glutathione dehydrogenase / alcohol dehydrogenase: RSJ17_17045.
CoA <=> Acyl-carrier protein. CoA + Apo-[acyl-carrier protein] <=> Adenosine 3',5'-bisphosphate + Acyl-carrier protein (R01625, EC 2.7.8.7, 2.7.8.-). Catalysed by holo-[acyl-carrier protein] synthase: RSJ17_05550; 4'-phosphopantetheinyl transferase: RSJ17_13445.
Butanoyl-CoA <=> Acetoacetyl-CoA. Butanoyl-CoA + Acetoacetate <=> Butanoic acid + Acetoacetyl-CoA (R01365, EC 2.8.3.9). Catalysed by acetate CoA/acetoacetate CoA-transferase alpha subunit: RSJ17_05335; acetate CoA/acetoacetate CoA-transferase beta subunit: RSJ17_05330.
Acetoacetyl-CoA <=> Acetoacetate. Acetoacetyl-CoA + Acetate <=> Acetoacetate + Acetyl-CoA (R01359, EC 2.8.3.8). Catalysed by acetate CoA/acetoacetate CoA-transferase alpha subunit: RSJ17_05335; acetate CoA/acetoacetate CoA-transferase beta subunit: RSJ17_05330.
Acetoacetyl-CoA <=> (S)-3-Hydroxybutanoyl-CoA. (S)-3-Hydroxybutanoyl-CoA + NADP+ <=> Acetoacetyl-CoA + NADPH + H+ (R01976, EC 1.1.1.157). Catalysed by 3-hydroxybutyryl-CoA dehydrogenase: RSJ17_19845.
Propanoyl-CoA <=> Propanoyl phosphate. Propanoyl-CoA + Orthophosphate <=> Propanoyl phosphate + CoA (R00921, EC 2.3.1.8). Catalysed by phosphate acetyltransferase: RSJ17_14830; putative phosphotransacetylase: RSJ17_13560.
L-Glutamate <=> L-Glutamine. L-Glutamine + H2O <=> L-Glutamate + Ammonia (R00256, EC 3.5.1.2, 6.3.5.5). Catalysed by glutaminase: RSJ17_11585; carbamoyl-phosphate synthase large subunit: RSJ17_12860.
L-Glutamate <=> D-Glutamate (R00260, EC 5.1.1.3). Catalysed by glutamate racemase: RSJ17_02825, RSJ17_11095.
2-Oxoglutarate <=> L-Glutamate. 2 L-Glutamate + NADP+ <=> L-Glutamine + 2-Oxoglutarate + NADPH + H+ (R00114, EC 1.4.1.13). Catalysed by glutamate synthase (NADPH) small chain: RSJ17_19820.
Glyoxylate <=> Glycolate. Glycolate + NADP+ <=> Glyoxylate + NADPH + H+ (R00465, EC 1.1.1.79). Catalysed by glyoxylate/hydroxypyruvate/2-ketogluconate reductase: RSJ17_13105.
(4R)-4-Hydroxy-2-oxoglutarate <=> L-erythro-4-Hydroxyglutamate. L-erythro-4-Hydroxyglutamate + 2-Oxoglutarate <=> (4R)-4-Hydroxy-2-oxoglutarate + L-Glutamate (R05052, EC 2.6.1.1). Catalysed by aspartate aminotransferase: RSJ17_12090, RSJ17_14285; aspartate aminotransferase: RSJ17_02305.
Pyridoxine <=> Pyridoxine phosphate. ATP + Pyridoxine <=> ADP + Pyridoxine phosphate (R01909, EC 2.7.1.35). Catalysed by pyridoxine kinase: RSJ17_16960.
Glycine <=> L-2-Amino-3-oxobutanoic acid. Acetyl-CoA + Glycine <=> CoA + L-2-Amino-3-oxobutanoic acid (R00371, EC 2.3.1.29). Catalysed by glycine C-acetyltransferase: RSJ17_20145.
Glycine <=> L-Threonine. L-Threonine <=> Glycine + Acetaldehyde (R00751, EC 4.1.2.48). Catalysed by threonine aldolase: RSJ17_11865.
Hydrogen cyanide <=> Ammonia. Hydrogen cyanide + 2 H2O <=> Ammonia + Formate (R00152, EC 3.5.5.-). Catalysed by cyanide dihydratase: RSJ17_17650.
Ammonia <=> Hydroxylamine. Ammonia + NAD+ + H2O <=> Hydroxylamine + NADH + H+ (R00143, EC 1.7.99.1). Catalysed by hydroxylamine reductase: RSJ17_00690.
Ammonia <=> Carbamoyl phosphate. ATP + Ammonia + HCO3- <=> ADP + Carbamoyl phosphate + H2O (R00150, EC 2.7.2.2). Catalysed by carbamate kinase: RSJ17_00725, RSJ17_06335, RSJ17_17075, RSJ17_18470.
Carbamoyl phosphate + Oxamate <=> Oxalureate. Carbamoyl phosphate + Oxamate <=> Orthophosphate + Oxalureate (R02937, EC 2.1.3.5). Catalysed by oxamate carbamoyltransferase subunit AllF: RSJ17_17095.
Acetaldehyde <=> Acetate. Acetaldehyde + NAD+ + H2O <=> Acetate + NADH + H+ (R00710, EC 1.2.1.3). Catalysed by aldehyde dehydrogenase (NAD+): RSJ17_03050.
alpha-D-Ribose 1,2-cyclic phosphate 5-phosphate <=> D-Ribose 1,5-bisphosphate. alpha-D-Ribose 1,2-cyclic phosphate 5-phosphate + H2O <=> D-Ribose 1,5-bisphosphate (R10205, EC 3.1.4.55). Catalysed by phosphoribosyl 1,2-cyclic phosphate phosphodiesterase: RSJ17_06535.
(S)-Lactate <=> Lactoyl-CoA. Lactoyl-CoA + Propanoate <=> (S)-Lactate + Propanoyl-CoA (R01449, EC 2.8.3.1). Catalysed by propionate CoA-transferase: RSJ17_19060.
Pyruvate <=> Acetyl-CoA. Acetyl-CoA + Formate <=> CoA + Pyruvate (R00212, EC 2.3.1.54). Catalysed by formate C-acetyltransferase: RSJ17_09270.
Pyruvate <=> (S)-Lactate. (S)-Lactate + NAD+ <=> Pyruvate + NADH + H+ (R00703, EC 1.1.1.27). Catalysed by L-lactate dehydrogenase: RSJ17_06980.
Pyruvate <=> L-Cysteine. L-Cysteine + H2O <=> Hydrogen sulfide + Pyruvate + Ammonia (R00782, EC 4.4.1.13). Catalysed by cysteine-S-conjugate beta-lyase: RSJ17_16690; cysteine-S-conjugate beta-lyase: RSJ17_06825, RSJ17_10825, RSJ17_17690.
L-Cystine <=> Thiocysteine. L-Cystine + H2O <=> Pyruvate + Ammonia + Thiocysteine (R02408, EC 4.4.1.13). Catalysed by cysteine-S-conjugate beta-lyase: RSJ17_16690; cysteine-S-conjugate beta-lyase: RSJ17_06825, RSJ17_10825, RSJ17_17690.
L-Cysteate <=> 3-Sulfopyruvate. L-Cysteate + 2-Oxoglutarate <=> 3-Sulfopyruvate + L-Glutamate (R02433, EC 2.6.1.1). Catalysed by aspartate aminotransferase: RSJ17_12090, RSJ17_14285; aspartate aminotransferase: RSJ17_02305.
